Glycolysis/Gluconeogenesis in an organism or community that the file does not name
Subsystem of 128 (SBRG/bigg_models), a genome-scale metabolic model of an organism or community that the file does not name. It holds 22 reactions and 32 genes.

1. Enolase, EC 4.2.1.11
   D-Glycerate 2-phosphate <=> Phosphoenolpyruvate + H2O  (cytosol)
   Genes: ECDH10B_2946

2. Pyruvate kinase, EC 2.7.1.40
   ADP + Phosphoenolpyruvate + H+ => ATP + Pyruvate  (cytosol)
   Genes: ECDH10B_1995 or ECDH10B_1810

3. Pyruvate dehydrogenase, EC 1.2.1, 1.2.1.51, 1.2.4.1
   NAD+ + CoA + Pyruvate => Acetyl-CoA + NADH + CO2  (cytosol)
   Genes: ECDH10B_0094 and ECDH10B_0095 and ECDH10B_0096

4. Phosphoenolpyruvate synthase, EC 2.7.9.2
   ATP + H2O + Pyruvate => Phosphate + Phosphoenolpyruvate + 2 H+ + AMP  (cytosol)
   Genes: ECDH10B_1838

5. Glucose-1-phosphatase, EC 3.1.3.10
   H2O + D-Glucose 1-phosphate => D-Glucose + Phosphate  (periplasm)
   Genes: ECDH10B_1074

6. Phosphoglycerate mutase, EC 5.4.2.1, 5.4.2.11, 5.4.2.12
   D-Glycerate 2-phosphate <=> 3-Phospho-D-glycerate  (cytosol)
   Genes: ECDH10B_3794 or ECDH10B_4553 or ECDH10B_0822

7. Phosphoglycerate kinase, EC 2.7.2.3
   ATP + 3-Phospho-D-glycerate <=> 3-Phospho-D-glyceroyl phosphate + ADP  (cytosol)
   Genes: ECDH10B_3101

8. Glyceraldehyde-3-phosphate dehydrogenase, EC 1.2.1.12, 1.2.1.59
   Glyceraldehyde 3-phosphate + NAD+ + Phosphate <=> 3-Phospho-D-glyceroyl phosphate + H+ + NADH  (cytosol)
   Genes: ECDH10B_1917

9. Fructose 6-phosphate aldolase, EC 4.1.2
   D-Fructose 6-phosphate <=> Glyceraldehyde 3-phosphate + Dihydroxyacetone  (cytosol)
   Genes: ECDH10B_0894 or ECDH10B_4135

10. Fructose-bisphosphate aldolase, EC 4.1.2.13
   D-Fructose 1,6-bisphosphate <=> Glyceraldehyde 3-phosphate + Dihydroxyacetone phosphate  (cytosol)
   Genes: ECDH10B_2250 or ydjI or ECDH10B_3100

11. Triose-phosphate isomerase, EC 5.3.1.1
   Dihydroxyacetone phosphate <=> Glyceraldehyde 3-phosphate  (cytosol)
   Genes: ECDH10B_4108

12. Fructose-bisphosphatase, EC 3.1.3.11
   H2O + D-Fructose 1,6-bisphosphate => Phosphate + D-Fructose 6-phosphate  (cytosol)
   Genes: ECDH10B_4114 or ECDH10B_4427 or ECDH10B_3105

13. Phosphofructokinase, EC 2.7.1.11
   D-Fructose 6-phosphate + ATP => ADP + H+ + D-Fructose 1,6-bisphosphate  (cytosol)
   Genes: ECDH10B_4105 or ECDH10B_1861

14. Glucose-6-phosphate isomerase, EC 5.3.1.9
   D-Glucose 6-phosphate <=> D-Fructose 6-phosphate  (cytosol)
   Genes: ECDH10B_4214

15. Glucose-6-phosphate phosphatase, EC 3.1.3.58, 3.1.3.9
   D-Glucose 6-phosphate + H2O => Phosphate + D-Glucose  (cytosol)
   Genes: ECDH10B_0891

16. Hexokinase (D-glucose:ATP), EC 2.7.1.1, 2.7.1.2
   ATP + D-Glucose => ADP + H+ + D-Glucose 6-phosphate  (cytosol)
   Genes: ECDH10B_2553

17. 1,4-alpha-glucan branching enzyme (glycogen -> bglycogen), EC 2.4.1.18
   Glycogen => branching glycogen  (cytosol)
   Genes: ECDH10B_3606

18. Glycogen phosphorylase, EC 2.4.1.1
   Phosphate + branching glycogen => D-Glucose 1-phosphate  (cytosol)
   Genes: ECDH10B_3592

19. Glucose-1-phosphate adenylyltransferase, EC 2.7.7.27
   H+ + D-Glucose 1-phosphate + ATP => Diphosphate + ADPglucose  (cytosol)
   Genes: ECDH10B_3604

20. Glycogen synthase (ADPGlc), EC 2.4.1.21
   ADPglucose => ADP + Glycogen + H+  (cytosol)
   Genes: ECDH10B_3603

21. Glycogen phosphorylase
   Glycogen + Phosphate => D-Glucose 1-phosphate  (cytosol)
   Genes: ECDH10B_3592

22. Glycogen debranching enzyme (bglycogen -> glycogen), EC 2.4.1.18
   branching glycogen => Glycogen  (cytosol)
   Genes: ECDH10B_3605